blankName (QuantitativeBiology/ai-hackathon-humangem): Beta oxidation of branched-chain fatty acids (mitochondrial)
Organism: Homo sapiens
13 reactions and 9 genes.

1. MAR03522, EC 1.3.8.7, 1.3.8.8
   4(R),8-dimethyl-nonanoyl-CoA + FAD -> 4(R),8-dimethyl-trans-2-nonenoyl-CoA + FADH2  (mitochondria)
   Genes: ACADL or ACADM
   Evidence: PMID 10407780, 9819701, 9469587, 10407780, 9819701, 9469587

2. MAR03523, EC 4.2.1.17
   4(R),8-dimethyl-trans-2-nonenoyl-CoA + H2O -> 3(S)-hydroxy-4(R),8-dimethyl-nonanoyl-CoA  (mitochondria)
   Genes: HADHA or ECHS1
   Evidence: PMID 10407780, 9819701, 9469587, 10407780, 9819701, 9469587

3. MAR03524, EC 1.1.1.35, 1.1.1.211
   3(S)-hydroxy-4(R),8-dimethyl-nonanoyl-CoA + NAD+ -> 3-oxo-4(R),8-dimethyl-nonanoyl-CoA + H+ + NADH  (mitochondria)
   Genes: HSD17B10 and HADHA and HADH
   Evidence: PMID 10407780, 9819701, 9469587, 10407780, 9819701, 9469587

4. MAR03525, EC 2.3.1.16, 1.1.1.211
   3-oxo-4(R),8-dimethyl-nonanoyl-CoA + CoA -> 2(R),6-dimethyl-heptanoyl-CoA + acetyl-CoA  (mitochondria)
   Genes: HADHA and HADHB and ACAA2
   Evidence: PMID 10407780, 9819701, 9469587, 10407780, 9819701, 9469587

5. MAR03526, EC 5.1.99.4
   2(R),6-dimethyl-heptanoyl-CoA -> 2(S),6-dimethyl-heptanoyl-CoA  (mitochondria)
   Genes: AMACR
   Evidence: PMID 10407780, 9819701, 9469587, 10407780, 9819701, 9469587

6. MAR03527, EC 1.3.8.7, 1.3.8.8
   2(S),6-dimethyl-heptanoyl-CoA + FAD -> 2,6-dimethyl-trans-2-heptenoyl-CoA + FADH2  (mitochondria)
   Genes: ACADL or ACADM
   Evidence: PMID 10407780, 9819701, 9469587, 9819701, 9469587, 10407780

7. MAR03528, EC 4.2.1.17
   2,6-dimethyl-trans-2-heptenoyl-CoA + H2O -> 3(S)-hydroxy-2(S),6-dimethyl-heptanoyl-CoA  (mitochondria)
   Genes: HADHA or ECHS1
   Evidence: PMID 9469587, 10407780, 9819701, 9469587, 10407780, 9819701

8. MAR03529, EC 1.1.1.35, 1.1.1.211
   3(S)-hydroxy-2(S),6-dimethyl-heptanoyl-CoA + NAD+ -> 3-oxo-(2S)-methylisocapryloyl-CoA + H+ + NADH  (mitochondria)
   Genes: HSD17B10 and HADHA and HADH
   Evidence: PMID 10407780, 9819701, 9469587, 10407780, 9819701, 9469587

9. MAR03530, EC 2.3.1.16, 1.1.1.211
   3-oxo-(2S)-methylisocapryloyl-CoA + CoA -> 4-methyl-pentanoyl-CoA + propanoyl-CoA  (mitochondria)
   Genes: HADHA and HADHB and ACAA2
   Evidence: PMID 10407780, 9819701, 9469587, 10407780, 9819701, 9469587

10. MAR03531, EC 1.3.8.7, 1.3.8.8
   4-methyl-pentanoyl-CoA + FAD -> 4-methyl-trans-2-pentenoyl-CoA + FADH2  (mitochondria)
   Genes: ACADL or ACADM
   Evidence: PMID 9469587, 9819701, 9819701, 10407780, 10407780, 9469587

11. MAR03532, EC 4.2.1.17
   4-methyl-trans-2-pentenoyl-CoA + H2O -> 3(S)-hydroxy-4-methyl-pentanoyl-CoA  (mitochondria)
   Genes: ECHS1
   Evidence: PMID 10407780, 9819701, 9469587, 10407780, 9819701, 9469587

12. MAR03533, EC 1.1.1.35, 1.1.1.211
   3(S)-hydroxy-4-methyl-pentanoyl-CoA + NAD+ -> 3-oxo-4-methyl-pentanoyl-CoA + H+ + NADH  (mitochondria)
   Genes: HSD17B10 and HADHA and HADH
   Evidence: PMID 10407780, 9819701, 9469587, 10407780, 9819701, 9469587

13. MAR03534, EC 2.3.1.16, 1.1.1.211
   3-oxo-4-methyl-pentanoyl-CoA + CoA -> acetyl-CoA + isobutyryl-CoA  (mitochondria)
   Genes: HADHA and HADHB and ACAA2
   Evidence: PMID 10407780, 9819701, 9469587, 10407780, 9819701, 9469587

Genes: ACADL, ACADM, HADHA, ECHS1, HSD17B10, HADH, HADHB, ACAA2, AMACR